Lysine biosynthesis in Latilactobacillus sakei subsp. sakei DSM 20017 = JCM 1157
Subsystem of Lactobacillus sakei subsp. sakei DSM 20017 = JCM 1157 (Tjmoutinho/Lactobacillus), a genome-scale metabolic model of Latilactobacillus sakei subsp. sakei DSM 20017 = JCM 1157. It holds 3 reactions.
The model file names no subsystems; reactions are grouped by the subsystem or pathway that their identifiers have in BiGG, VMH, KEGG or MetaCyc, so a group may be only a fragment of its pathway.

1. rxn03012, EC 3.5.99.-
   L-2-Amino-6-oxopimelate -> H2O + H+ + tetrahydrodipicolinate  (cytosol)

2. UDP-N-acetylmuramoyl-L-alanyl-D-glutamate:(L)-meso-2,6-diaminoheptanedioate gamma-ligase (ADP-forming), EC 6.3.2.13
   ATP + meso-2,6-Diaminopimelate + UDP-N-acetylmuramoyl-L-alanyl-D-glutamate -> ADP + Phosphate + H+ + UDP-N-acetylmuramoyl-L-alanyl-D-gamma-glutamyl-meso-2-6-diaminopimelate  (cytosol)

3. UDP-N-acetylmuramoyl-L-alanyl-D-glutamyl-meso-2,6-diaminoheptanedioate:D-alanyl-D-alanine ligase(ADP-forming), EC 6.3.2.10, 6.3.2.15
   ATP + Ala-Ala + UDP-N-acetylmuramoyl-L-alanyl-D-gamma-glutamyl-meso-2-6-diaminopimelate -> ADP + Phosphate + H+ + UDP-N-acetylmuramoyl-L-alanyl-D-glutamyl-6-carboxy-L-lysyl-D-alanyl- D-alanine  (cytosol)